Glutathione metabolism in Escherichia coli DEC3F
Subsystem of AGORA2 Escherichia coli DEC3F, a genome-scale metabolic model of Escherichia coli DEC3F, version 2.01. It holds 10 reactions and 21 genes.

1. Alanyl Aminopeptidase (Cys-Gly), EC 3.4.11.1, 3.4.11.2, 3.4.11.23, 3.4.13.-, 3.4.13.18
   L-cysteinylglycine + H2O => L-cysteine + Glycine  (cytosol)
   Genes: (WP_001018194.1 or BC72_RS22110) or BC72_RS23455 or BC72_RS08785 or BC72_RS18050 or BC72_RS21795 or BC72_RS18780 or (WP_000133587.1 or BC72_RS08150) or (BC72_RS23265 or BC72_RS18780)

2. Gamma-Glutamylcysteine Synthetase, EC 6.3.2.2
   ATP + L-cysteine + L-glutamate => ADP + gamma-L-Glutamyl-L-cysteine + H+ + phosphate  (cytosol)
   Genes: WP_000611787.1 or BC72_RS07520

3. Glutathione Synthetase, EC 6.3.2.3
   ATP + gamma-L-Glutamyl-L-cysteine + Glycine => ADP + Reduced glutathione + H+ + phosphate  (cytosol)
   Genes: BC72_RS06210 or WP_000593272.1

4. glutathione disulfide reductase, EC 1.8.1.7
   2 Reduced glutathione + NADP+ <=> Oxidized glutathione + H+ + NADPH  (cytosol)
   Genes: BC72_RS03735

5. Glutathione:poly(4-glutamyl-cysteinyl)glycine 4-glutamylcysteinyltransferase
   (gamma-Glutamylcysteine)n-glycine + Reduced glutathione <=> [Glu(-Cys)]n+1-Gly + Glycine  (cytosol)
   Genes: WP_000595057.1

6. 5-Oxoproline Amidohydrolase (ATP-Hydrolysing) (Ir), EC 3.5.2.9
   5-oxoprolinate + ATP + 2 H2O => ADP + L-glutamate + H+ + phosphate  (cytosol)
   Genes: WP_000105566.1 or BC72_RS06255

7. (5-Glutamyl)-peptide:amino-acid 5-glutamyltransferase, EC 2.3.2.2
   L-3-Cyanoalanine + L-glutamate + H+ <=> gamma-Glutamyl-beta-cyanoalanine + H2O  (cytosol)
   Genes: BC72_RS04125

8. (5-Glutamyl)-peptide:amino-acid 5-glutamyltransferase, EC 2.3.2.2
   L-3-Cyanoalanine + L-glutamate + 2 H+ => gamma-Glutamyl-3-aminopropiononitrile + CO2 + H2O  (cytosol)
   Genes: BC72_RS04125

9. Gamma-glutamyltransferase, EC 2.3.2.2
   L-cysteinylglycine + L-glutamate => Reduced glutathione + H2O  (cytosol)
   Genes: BC72_RS04125

10. trypanothione:hydroperoxide oxidoreductase
   N1,N8-Bis(glutathionyl)spermidine + Hydroperoxide <=> H2O + ROH + Trypanothione disulfide  (cytosol)
   Genes: WP_001068682.1 or WP_000152321.1

Genes: BC72_RS04125, WP_001018194.1, BC72_RS22110, BC72_RS23455, BC72_RS08785, BC72_RS18050, BC72_RS21795, BC72_RS18780, WP_000133587.1, BC72_RS08150, BC72_RS23265, WP_000611787.1, BC72_RS07520, BC72_RS03735, BC72_RS06210, WP_000593272.1, WP_000105566.1, BC72_RS06255, WP_000595057.1, WP_001068682.1, WP_000152321.1